A KEGG organism pathway
Organism: Salmonella enterica subsp. enterica serovar Dublin (Prokaryotes > Bacteria > Enterobacteria > Salmonella)
Genes are placed on KEGG's reference pathway by orthology. The organism may not use every step.

## Reactions
  Propenoyl-CoA <=> 3-Hydroxypropionyl-CoA. 3-Hydroxypropionyl-CoA <=> Propenoyl-CoA + H2O (R03045, EC 4.2.1.17). Catalysed by 3-hydroxyacyl-CoA dehydrogenase / enoyl-CoA hydratase / 3-hydroxybutyryl-CoA epimerase: fadJ (SeD_A2742); 3-hydroxyacyl-CoA dehydrogenase / enoyl-CoA hydratase / 3-hydroxybutyryl-CoA epimerase / enoyl-CoA isomerase: fadB (SeD_A4369).
  Oxaloacetate + Propanoyl-CoA <=> 2-Methylcitrate. 2-Methylcitrate + CoA <=> Propanoyl-CoA + Oxaloacetate + H2O (R00931, EC 2.3.3.5). Catalysed by 2-methylcitrate synthase: prpC (SeD_A0401).
  2-Methylcitrate => (Z)-But-2-ene-1,2,3-tricarboxylate. 2-Methylcitrate <=> (Z)-But-2-ene-1,2,3-tricarboxylate + H2O (R04424, EC 4.2.1.79). Catalysed by 2-methylcitrate dehydratase: prpD (SeD_A0402).
  (Z)-But-2-ene-1,2,3-tricarboxylate <=> (2S,3R)-3-Hydroxybutane-1,2,3-tricarboxylate. (2S,3R)-3-Hydroxybutane-1,2,3-tricarboxylate <=> (Z)-But-2-ene-1,2,3-tricarboxylate + H2O (R04425, EC 4.2.1.99). Catalysed by aconitate hydratase 2 / 2-methylisocitrate dehydratase: acnB (SeD_A0172); aconitate hydratase A / 2-methylisocitrate dehydratase: acnA (SeD_A1618).
  (2S,3R)-3-Hydroxybutane-1,2,3-tricarboxylate <=> Succinate. (2S,3R)-3-Hydroxybutane-1,2,3-tricarboxylate <=> Pyruvate + Succinate (R00409, EC 4.1.3.30). Catalysed by isocitrate/methylisocitrate lyase: aceA (SeD_A4593); methylisocitrate lyase: prpB (SeD_A0400).
  Propanoyl-CoA <=> Propionyladenylate. Propionyladenylate + CoA <=> AMP + Propanoyl-CoA (R00926, EC 6.2.1.1, 6.2.1.17). Catalysed by acetyl-CoA synthetase: acsA (SeD_A4670); propionyl-CoA synthetase: prpE (SeD_A0403).
  Propionyladenylate <=> Propanoate. ATP + Propanoate <=> Diphosphate + Propionyladenylate (R01354, EC 6.2.1.1, 6.2.1.17). Catalysed by acetyl-CoA synthetase: acsA; propionyl-CoA synthetase: prpE.
  Propanoyl phosphate <=> Propanoyl-CoA. Propanoyl-CoA + Orthophosphate <=> Propanoyl phosphate + CoA (R00921, EC 2.3.1.222, 2.3.1.8). Catalysed by phosphate acetyltransferase: pta (SeD_A2687); phosphate propanoyltransferase: SeD_A2383.
  2-Oxobutanoate <=> Propanoyl-CoA. 2-Oxobutanoate + CoA <=> Propanoyl-CoA + Formate (R06987, EC 2.3.1.54). Catalysed by formate C-acetyltransferase: pflB2 (SeD_A1037), pflB (SeD_A3599).
  Enzyme N6-(dihydrolipoyl)lysine => Enzyme N6-(lipoyl)lysine. Enzyme N6-(dihydrolipoyl)lysine + NAD+ <=> Enzyme N6-(lipoyl)lysine + NADH + H+ (R07618, EC 1.8.1.4). Catalysed by dihydrolipoyl dehydrogenase: lpdA (SeD_A0167).
  Propanoate <=> Propanoyl phosphate. ATP + Propanoate <=> ADP + Propanoyl phosphate (R01353, EC 2.7.2.1, 2.7.2.15). Catalysed by acetate kinase: ackA (SeD_A2686); propionate kinase: ackA (SeD_A3600); propionate kinase: ackA (SeD_A2393).
  Propenoyl-CoA => Propanoyl-CoA. Propanoyl-CoA + NADP+ <=> Propenoyl-CoA + NADPH + H+ (R00919, EC 1.3.1.-). Catalysed by acrylyl-CoA reductase (NADPH): SeD_A3736.
  Acetyl-CoA => Malonyl-CoA. ATP + Acetyl-CoA + HCO3- <=> ADP + Orthophosphate + Malonyl-CoA (R00742, EC 6.4.1.2). Catalysed by acetyl-CoA carboxylase, biotin carboxylase subunit: accC (SeD_A3740); acetyl-CoA carboxylase carboxyl transferase subunit alpha: accA (SeD_A0254); acetyl-CoA carboxylase carboxyl transferase subunit beta: accD (SeD_A2717); acetyl-CoA carboxylase biotin carboxyl carrier protein: accB (SeD_A3739).
  Succinate <=> Succinyl-CoA. ATP + Succinate + CoA <=> ADP + Orthophosphate + Succinyl-CoA (R00405, EC 6.2.1.5). Catalysed by succinyl-CoA synthetase alpha subunit: SeD_A0833; succinyl-CoA synthetase beta subunit: sucC (SeD_A0832).
  Glycerone phosphate => Methylglyoxal. Glycerone phosphate <=> Methylglyoxal + Orthophosphate (R01016, EC 4.2.3.3). Catalysed by methylglyoxal synthase: mgsA (SeD_A1151).
  Methylglyoxal => Hydroxyacetone. Methylglyoxal + NADPH + H+ <=> Hydroxyacetone + NADP+ (R02528, EC 1.1.1.-). Catalysed by NADP-dependent alcohol dehydrogenase: SeD_A3514.
  Hydroxyacetone => Propane-1,2-diol. Propane-1,2-diol + NAD+ <=> Hydroxyacetone + NADH + H+ (R10717, EC 1.1.1.6). Catalysed by glycerol dehydrogenase: SeD_A3899, SeD_A4514.
  Propane-1,2-diol <=> (S)-Lactaldehyde. Propane-1,2-diol + NAD+ <=> (S)-Lactaldehyde + NADH + H+ (R02257, EC 1.1.1.77). Catalysed by lactaldehyde reductase: fucO (SeD_A3296).
  Methylglyoxal => Hydroxyacetone. Methylglyoxal + NADH + H+ <=> Hydroxyacetone + NAD+ (R10718, EC 1.1.1.-). Catalysed by methylglyoxal reductase: SeD_A2056.
  (S)-Lactaldehyde <=> Methylglyoxal. (S)-Lactaldehyde + NAD+ <=> Methylglyoxal + NADH + H+ (R10715, EC 1.1.1.6). Catalysed by glycerol dehydrogenase: SeD_A3899, SeD_A4514.
  Propane-1,2-diol => Propanal. Propane-1,2-diol <=> Propanal + H2O (R02376, EC 4.2.1.28). Catalysed by propanediol dehydratase large subunit: pduC (SeD_A2376); propanediol dehydratase medium subunit: SeD_A2377; propanediol dehydratase small subunit: SeD_A2378.
  Propanal => Propane-1-ol. Propane-1-ol + NAD+ <=> Propanal + NADH + H+ (R02377, EC 1.1.1.202). Catalysed by 1-propanol dehydrogenase: SeD_A2388.
  Propanal => Propanoyl-CoA. Propanal + NAD+ + CoA <=> Propanoyl-CoA + NADH + H+ (R09097, EC 1.2.1.87). Catalysed by propionaldehyde dehydrogenase: SeD_A2387.

The pathway described above: Propanoate metabolism - Salmonella enterica subsp. enterica serovar Dublin
KEGG pathway sed00640
Class: Metabolism > Carbohydrate metabolism

## Modules complete in this genome
  Methylcitrate cycle (M00982)
